Pathway: Microbial metabolism in diverse environments - Desulfitobacterium elongatum NIT-TF6
KEGG pathway delo01120
Organism: Desulfitobacterium elongatum NIT-TF6
The steps and any description are KEGG's general ones. This genome's genes are matched to them by orthology.
Only part of this genome's gene assignments is listed here.
Class: Pathway map

Reactions:
- Acetyl-CoA <=> Malonyl-CoA. ATP + Acetyl-CoA + HCO3- <=> ADP + Orthophosphate + Malonyl-CoA (R00742, EC 6.4.1.2). Catalysed by acetyl-CoA carboxylase, biotin carboxylase subunit: accC (DESULF6_16610).
- Pyruvate <=> Phosphoenolpyruvate. ATP + Pyruvate + Orthophosphate <=> AMP + Phosphoenolpyruvate + Diphosphate (R00206, EC 2.7.9.1). Catalysed by pyruvate, orthophosphate dikinase: ppdK (DESULF6_07940).
- 3-Phospho-D-glyceroyl phosphate <=> D-Glyceraldehyde 3-phosphate. D-Glyceraldehyde 3-phosphate + Orthophosphate + NAD+ <=> 3-Phospho-D-glyceroyl phosphate + NADH + H+ (R01061, EC 1.2.1.12). Catalysed by glyceraldehyde 3-phosphate dehydrogenase (phosphorylating): gap_1 (DESULF6_21630), gap_2 (DESULF6_21870).
- D-Glyceraldehyde 3-phosphate <=> Glycerone phosphate (R01015, EC 5.3.1.1). Catalysed by triosephosphate isomerase (TIM): tpiA (DESULF6_01780).
- D-Fructose 1,6-bisphosphate <=> D-Fructose 6-phosphate. D-Fructose 1,6-bisphosphate + H2O <=> D-Fructose 6-phosphate + Orthophosphate (R00762, EC 3.1.3.11). Catalysed by fructose-1,6-bisphosphatase II: glpX (DESULF6_01000).
- Acetate <=> Acetyl-CoA. ATP + Acetate + CoA <=> AMP + Diphosphate + Acetyl-CoA (R00235, EC 6.2.1.1). Catalysed by acetyl-CoA synthetase: acs (DESULF6_41700).
- D-Fructose 6-phosphate <=> D-Fructose 1,6-bisphosphate. ATP + D-Fructose 6-phosphate <=> ADP + D-Fructose 1,6-bisphosphate (R00756, EC 2.7.1.11). Catalysed by 6-phosphofructokinase 1: pfkA (DESULF6_28350).
- Sulfite <=> Protein-trisulfide. Protein-trisulfide + NAD+ + 3 H2O <=> Protein dithiol + Sulfite + NADH + H+ (R00861, EC 1.8.1.22). Catalysed by dissimilatory sulfite reductase alpha subunit: dsrA (DESULF6_43040).
- Acetylene <=> Ethylene. Acetylene + Reduced ferredoxin + 2 H+ + ATP + H2O <=> Ethylene + Oxidized ferredoxin + ADP + Orthophosphate (R05496, EC 1.18.6.1). Catalysed by nitrogenase molybdenum-iron protein alpha chain: nifD (DESULF6_38240); nitrogenase iron protein NifH: nifH (DESULF6_38250).
- Pyruvate <=> Phosphoenolpyruvate. ATP + Pyruvate <=> ADP + Phosphoenolpyruvate (R00200, EC 2.7.1.40). Catalysed by pyruvate kinase: pyk (DESULF6_21620).
- L-Glutamyl-tRNA(Glu) <=> (S)-4-Amino-5-oxopentanoate. L-Glutamyl-tRNA(Glu) + NADPH + H+ <=> (S)-4-Amino-5-oxopentanoate + tRNA(Glu) + NADP+ (R04109, EC 1.2.1.70). Catalysed by glutamyl-tRNA reductase: hemA (DESULF6_18600).
- Hydroxymethylbilane <=> Uroporphyrinogen III. Hydroxymethylbilane <=> Uroporphyrinogen III + H2O (R03165, EC 4.2.1.75). Catalysed by uroporphyrinogen III methyltransferase / synthase: cobA (DESULF6_18620).
- Uroporphyrinogen III <=> Precorrin 2. 2 S-Adenosyl-L-methionine + Uroporphyrinogen III <=> 2 S-Adenosyl-L-homocysteine + Precorrin 2 (R03194, EC 2.1.1.107). Catalysed by uroporphyrinogen III methyltransferase / synthase: cobA.
- Urea <=> HCO3- + Ammonia. Urea + 2 H2O <=> HCO3- + 2 Ammonia (R13420, EC 3.5.1.5). Catalysed by urease subunit alpha: ureC (DESULF6_27310).
- (S)-Allantoin <=> (R)(-)-Allantoin (R03925, EC 5.1.99.3). Catalysed by allantoin racemase: DESULF6_23270.
- Nitrogen <=> Ammonia. 16 ATP + Nitrogen + 8 Reduced ferredoxin + 8 H+ + 16 H2O <=> 16 Orthophosphate + 16 ADP + 8 Oxidized ferredoxin + 2 Ammonia + Hydrogen (R05185, EC 1.18.6.1). Catalysed by nitrogenase molybdenum-iron protein alpha chain: nifD; nitrogenase iron protein NifH: nifH.
- Trithionate <=> HSO3-. Trithionate + HO- + NAD+ + 2 H2O <=> 3 HSO3- + NADH + H+ (R00295, EC 1.8.1.22). Catalysed by dissimilatory sulfite reductase alpha subunit: dsrA.
- Butanoyl-CoA <=> Crotonoyl-CoA. Butanoyl-CoA + FAD <=> FADH2 + Crotonoyl-CoA (R01175, EC 1.3.8.1). Catalysed by butyryl-CoA dehydrogenase: DESULF6_22870.
- LL-2,6-Diaminoheptanedioate <=> meso-2,6-Diaminoheptanedioate (R02735, EC 5.1.1.7). Catalysed by diaminopimelate epimerase: dapF (DESULF6_11590).
- 2,3,4,5-Tetrahydrodipicolinate <=> (2S,4S)-4-Hydroxy-2,3,4,5-tetrahydrodipicolinate. 2,3,4,5-Tetrahydrodipicolinate + NAD+ + H2O <=> (2S,4S)-4-Hydroxy-2,3,4,5-tetrahydrodipicolinate + NADH + H+ (R04198, EC 1.17.1.8). Catalysed by 4-hydroxy-tetrahydrodipicolinate reductase: dapB (DESULF6_14050).
- 2,3,4,5-Tetrahydrodipicolinate <=> (2S,4S)-4-Hydroxy-2,3,4,5-tetrahydrodipicolinate. 2,3,4,5-Tetrahydrodipicolinate + NADP+ + H2O <=> (2S,4S)-4-Hydroxy-2,3,4,5-tetrahydrodipicolinate + NADPH + H+ (R04199, EC 1.17.1.8). Catalysed by 4-hydroxy-tetrahydrodipicolinate reductase: dapB.
- 2,4-Diamino-6-hydroxylaminotoluene <=> 2,4,6-Triaminotoluene (R08035, EC 1.8.1.22). Catalysed by dissimilatory sulfite reductase alpha subunit: dsrA.
